One subsystem of model_modified (SysBioChalmers/EnzymeConstrained_humanModels), a genome-scale metabolic model of Homo sapiens: 22 reactions and 11 genes.

- 3-oxo-10(R)-hydroxy-octadeca-(6E,8E,12Z)-trienoate + CoA => 8(R)-hydroxy-hexadeca-(4E,6E,10Z)-trienoate + acetyl-CoA in the mitochondria. HMR_1174 (EC 2.3.1.16, 1.1.1.211), encoded by HADHA and HADHB and ACAA2. PMID 11356170.
- 8(R)-hydroxy-hexadeca-(4E,6E,10Z)-trienoate + O2 => 8(R)-hydroxy-hexadeca-(2E,4E,6E,10Z)-tetraenoate + H2O2 in the mitochondria. HMR_1175 (EC 1.3.3.6), encoded by ACOX3 or ACOX1. PMID 11356170.
- 8(R)-hydroxy-hexadeca-(2E,4E,6E,10Z)-tetraenoate + H+ + NADPH => 8(R)-hydroxy-hexadeca-(2E,6E,10Z)-trienoate + NADP+ in the mitochondria. HMR_1176 (EC 1.3.1.34), encoded by DECR1 or DECR2. PMID 11356170.
- 8(R)-hydroxy-hexadeca-(2E,6E,10Z)-trienoate + H2O => 3(S),8(R)-dihydroxy-(6E,10Z)-hexadecadienoate in the mitochondria. HMR_1177 (EC 4.2.1.17), encoded by HADHA and EHHADH and ECHS1. PMID 11356170.
- 3(S),8(R)-dihydroxy-(6E,10Z)-hexadecadienoate + NAD+ => 3-oxo-8(R)-hydroxy-hexadeca-(6E,10Z)-dienoate + H+ + NADH in the mitochondria. HMR_1178 (EC 1.1.1.35, 1.1.1.211), encoded by HSD17B10 and HADHA and HADH. PMID 11356170.
- 3-oxo-8(R)-hydroxy-hexadeca-(6E,10Z)-dienoate + CoA => 6(R)-hydroxy-tetradeca-(4E,8Z)-dienoate + acetyl-CoA in the mitochondria. HMR_1179 (EC 2.3.1.16, 1.1.1.211), encoded by HADHA and HADHB and ACAA2. PMID 11356170.
- 6(R)-hydroxy-tetradeca-(4E,8Z)-dienoate + O2 => 6(R)-hydroxy-tetradeca-(2E,4E,8Z)-trienoate + H2O2 in the mitochondria. HMR_1180 (EC 1.3.3.6), encoded by ACOX3 or ACOX1. PMID 11356170.
- 6(R)-hydroxy-tetradeca-(2E,4E,8Z)-trienoate + H+ + NADPH <=> 6(R)-hydroxy-tetradeca-(2E,8Z)-dienoate + NADP+ in the mitochondria. HMR_1181 (EC 1.3.1.34), encoded by DECR1 or DECR2. PMID 11356170.
- 6(R)-hydroxy-tetradeca-(2E,8Z)-dienoate + H2O => 3(S),6(R)-dihydroxy-tetradec-(8Z)-enoate in the mitochondria. HMR_1182 (EC 4.2.1.17), encoded by HADHA and EHHADH and ECHS1. PMID 11356170.
- 3(S),6(R)-dihydroxy-tetradec-(8Z)-enoate + NAD+ => 3-oxo-6(R)-hydroxy-tetradec-8-cis-enoate + H+ + NADH in the mitochondria. HMR_1183 (EC 1.1.1.35, 1.1.1.211), encoded by HSD17B10 and HADHA and HADH. PMID 11356170.
- 3-oxo-6(R)-hydroxy-tetradec-8-cis-enoate + CoA => 4(R)-hydroxy-dodec-(6Z)-enoate + acetyl-CoA in the mitochondria. HMR_1184 (EC 2.3.1.16, 1.1.1.211), encoded by HADHA and HADHB and ACAA2. PMID 11356170.
- 3-oxo-8(S)-hydroxy-hexadeca-(6E,10Z)-dienoate + CoA <=> 6(S)-hydroxy-tetradeca-(4E,8Z)-dienoate + acetyl-CoA in the mitochondria. HMR_1221 (EC 2.3.1.16, 1.1.1.211), encoded by HADHA and HADHB and ACAA2. PMID 11356170.
- 6(S)-hydroxy-tetradeca-(4E,8Z)-dienoate + O2 => 6(S)-hydroxy-tetradeca-(2E,4E,8Z)-trienoate + H2O2 in the mitochondria. HMR_1223 (EC 1.3.3.6), encoded by ACOX3 or ACOX1. PMID 11356170.
- 6(S)-hydroxy-tetradeca-(2E,4E,8Z)-trienoate + H+ + NADPH <=> 6(S)-hydroxy-tetradeca-(2E,8Z)-dienoate + NADP+ in the mitochondria. HMR_1222 (EC 1.3.1.34), encoded by DECR1 or DECR2. PMID 11356170.
- 6(S)-hydroxy-tetradeca-(2E,8Z)-dienoate + H2O => 3(S),6(S)-dihydroxy-tetradec-(8Z)-enoate in the mitochondria. HMR_1224 (EC 4.2.1.17), encoded by HADHA and EHHADH and ECHS1. PMID 11356170.
- 3(S),6(S)-dihydroxy-tetradec-(8Z)-enoate + NAD+ => 3-oxo-6(S)-hydroxy-tetradec-(8Z)-enoate + H+ + NADH in the mitochondria. HMR_1225 (EC 1.1.1.35, 1.1.1.211), encoded by HSD17B10 and HADHA and HADH. PMID 11356170.
- 3-oxo-6(S)-hydroxy-tetradec-(8Z)-enoate + CoA => 4(S)-hydroxy-dodec-(6Z)-enoate + acetyl-CoA in the mitochondria. HMR_1226 (EC 2.3.1.16, 1.1.1.211), encoded by HADHA and HADHB and ACAA2. PMID 11356170.
- 3-oxo-10(S)-hydroxy-octadeca-(6E,8E,12Z)-trienoate + CoA => 8(S)-hydroxy-hexadeca-(4E,6E,10Z)-trienoate + acetyl-CoA in the mitochondria. HMR_1216 (EC 2.3.1.16, 1.1.1.211), encoded by HADHA and HADHB and ACAA2. PMID 11356170.
- 8(S)-hydroxy-hexadeca-(4E,6E,10Z)-trienoate + O2 => 8(S)-hydroxy-hexadeca-(2E,4E,6E,10Z)-tetraenoate + H2O2 in the mitochondria. HMR_1217 (EC 1.3.3.6), encoded by ACOX3 or ACOX1. PMID 11356170.
- 8(S)-hydroxy-hexadeca-(2E,4E,6E,10Z)-tetraenoate + H+ + NADPH => 8(S)-hydroxy-hexadeca-(2E,6E,10Z)-trienoate + NADP+ in the mitochondria. HMR_1218 (EC 1.3.1.34), encoded by DECR1 or DECR2. PMID 11356170.
- 3(S),8(S)-dihydroxy-(6E,10Z)-hexadecadienoate <=> 8(S)-hydroxy-hexadeca-(2E,6E,10Z)-trienoate + H2O in the mitochondria. HMR_1219 (EC 4.2.1.17), encoded by HADHA and EHHADH and ECHS1. PMID 11356170.
- 3(S),8(S)-dihydroxy-(6E,10Z)-hexadecadienoate + NAD+ <=> 3-oxo-8(S)-hydroxy-hexadeca-(6E,10Z)-dienoate + H+ + NADH in the mitochondria. HMR_1220 (EC 1.1.1.35, 1.1.1.211), encoded by HSD17B10 and HADHA and HADH. PMID 11356170.

Subsystem: Beta oxidation of poly-unsaturated fatty acids (mitochondrial)